KBase model GCF_000023905.1: Starch and sucrose metabolism
Organism: Leptotrichia buccalis C-1013-b
7 reactions and 6 genes.
The model file names no subsystems; reactions are grouped by the subsystem or pathway that their identifiers have in BiGG, VMH, KEGG or MetaCyc, so a group may be only a fragment of its pathway.

1. ATP:alpha-D-glucose-1-phosphate adenylyltransferase, EC 2.7.7.27
   ATP + Glucose-1-phosphate <=> PPi + ADPglucose  (cytosol)
   Genes: LEBU_RS10085

2. alpha,alpha-Trehalose-6-phosphate phosphoglucohydrolase, EC 3.2.1.122, 3.2.1.93
   H2O + Trehalose 6-phosphate <=> D-Glucose + D-glucose-6-phosphate  (cytosol)
   Genes: LEBU_RS06560

3. Amylomaltase (maltotetraose), EC 2.4.1.25, 2.4.1.8, 3.2.1.20
   Maltose + Maltotetraose <=> D-Glucose + Maltopentaose  (cytosol)
   Genes: LEBU_RS07550

4. Amylomaltase (maltopentaose), EC 2.4.1.25, 2.4.1.8, 3.2.1.20
   Maltose + Maltopentaose <=> D-Glucose + Maltohexaose  (cytosol)
   Genes: LEBU_RS07550

5. Amylomaltase (maltotriose), EC 2.4.1.25, 2.4.1.8, 3.2.1.20
   Maltose + Amylotriose <=> D-Glucose + Maltotetraose  (cytosol)
   Genes: LEBU_RS07550

6. Sucrose 6-phosphate fructohydrolase, EC 3.2.1.26
   H2O + 6-Phosphosucrose <=> D-glucose-6-phosphate + D-Fructose  (cytosol)
   Genes: LEBU_RS03370 and LEBU_RS09450

7. Maltose-6'-phosphate 6-phosphoglucohydrolase, EC 3.2.1.122
   H2O + maltose-6-phosphate => D-Glucose + D-glucose-6-phosphate  (cytosol)
   Genes: LEBU_RS07530

Genes: LEBU_RS07550, LEBU_RS10085, LEBU_RS06560, LEBU_RS03370, LEBU_RS09450, LEBU_RS07530